Lactobacillus helveticus R0052 (Tjmoutinho/Lactobacillus): Peptidoglycan biosynthesis
Organism: Lactobacillus helveticus R0052
7 reactions and 4 genes.
The model file names no subsystems; reactions are grouped by the subsystem or pathway that their identifiers have in BiGG, VMH, KEGG or MetaCyc, so a group may be only a fragment of its pathway.

reaction | equation | compartment | EC | gene rule | PMID
UDP-N-acetylmuramoyl-L-alanyl-D-glutamate:L-lysine gamma-ligase (ADP-forming) | ATP + L-Lysine + UDP-N-acetylmuramoyl-L-alanyl-D-glutamate <-> ADP + Phosphate + H+ + UDP-N-acetylmuramoyl-L-alanyl-D-glutamyl-L-lysine | cytosol | 6.3.2.7 | 880633_._7_._peg_._1672 | -
Undecaprenyl-diphosphate phosphohydrolase | H2O + Bactoprenyl diphosphate -> Phosphate + 2 H+ + Undecaprenylphosphate | cytosol | 3.6.1.27 | - | -
UDPMurAc(oyl-L-Ala-D-gamma-Glu-L-Lys-D-Ala-D-Ala):undecaprenyl-phosphate phospho-N-acetylmuramoyl-pentapeptide-transferase | Undecaprenylphosphate + UDPMurAc(oyl-L-Ala-D-gamma-Glu-L-Lys-D-Ala-D-Ala) <-> UMP + MurAc(oyl-L-Ala-D-gamma-Glu-L-Lys-D-Ala-D-Ala)-diphospho- undecaprenol | cytosol | 2.7.8.13 | 880633_._7_._peg_._844 | -
UDP-N-acetylmuramoyl-L-alanyl-gamma-D-glutamyl-meso-2,6-diaminopimeloyl-D-alanyl-D-alanine:undecaprenyl-phosphate phospho-N-acetylmuramoyl-pentapeptide-transferase | Undecaprenylphosphate + UDP-N-acetylmuramoyl-L-alanyl-D-glutamyl-6-carboxy-L-lysyl-D-alanyl- D-alanine <-> UMP + Undecaprenyl-diphospho-N-acetylmuramoyl-L-alanyl-D-glutamyl-meso-2-6-diaminopimeloyl-D-alanyl-D-alanine | cytosol | 2.7.8.13 | 880633_._7_._peg_._844 | -
UDP-N-acetyl-D-glucosamine:undecaprenyl-diphospho-N-acetylmuramoyl-L-alanyl-gamma-D-glutamyl-meso-2,6-diaminopimeloyl-D-alanyl-D-alanine 4-beta-N-acetylglucosaminlytransferase | UDP-N-acetylglucosamine + Undecaprenyl-diphospho-N-acetylmuramoyl-L-alanyl-D-glutamyl-meso-2-6-diaminopimeloyl-D-alanyl-D-alanine <-> UDP + Undecaprenyl-diphospho-N-acetylmuramoyl--N-acetylglucosamine-L-ala-D-glu-meso-2-6-diaminopimeloyl-D-ala-D-ala | cytosol | 2.4.1.227 | 880633_._7_._peg_._846 | -
UDP-N-acetyl-D-glucosamine:N-acetyl-alpha-D-muramyl(oyl-L-Ala-gamma-D-Glu-L-Lys-D-Ala-D-Ala)-diphosphoundecaprenol 4-beta-N-acetylglucosaminlytransferase | UDP-N-acetylglucosamine + MurAc(oyl-L-Ala-D-gamma-Glu-L-Lys-D-Ala-D-Ala)-diphospho- undecaprenol <-> UDP + Undecaprenyl-diphospho-N-acetylmuramoyl-(N-acetylglucosamine)-L-alanyl-gamma-D-glutamyl-L-lysyl-D-alanyl-D-alanine | cytosol | 2.4.1.227 | 880633_._7_._peg_._846 | -
Undecaprenyl-diphospho-N-acetylmuramoyl-(N-acetylglucosamine)-L-alanyl-gamma-D-glutamyl-L-lysyl-D-alanyl-D-alanine:ammonia ligase (ADP-forming) | ATP + NH3 + Undecaprenyl-diphospho-N-acetylmuramoyl-(N-acetylglucosamine)-L-alanyl-gamma-D-glutamyl-L-lysyl-D-alanyl-D-alanine -> ADP + Phosphate + H+ + Undecaprenyl-diphospho-N-acetylmuramoyl-(N-acetylglucosamine)-L-alanyl-D-isoglutaminyl-L-lysyl-D-alanyl-D-alanine | cytosol | 6.3.5.- | 880633_._7_._peg_._1662 | -